Pathway: Carbon metabolism - Hydrogenophaga pseudoflava
KEGG pathway hpse01200
Organism: Hydrogenophaga pseudoflava (Prokaryotes > Bacteria > Betaproteobacteria > Hydrogenophaga)
Derived from the reference map by orthology, which does not show that the pathway is active here.
Class: Pathway map

Carbon metabolism is the most basic aspect of life. This map presents an overall view of central carbon metabolism, where the number of carbons is shown for each compound denoted by a circle, excluding a cofactor (CoA, CoM, THF, or THMPT) that is replaced by an asterisk. The map contains carbon utilization pathways of glycolysis (map00010), pentose phosphate pathway (map00030), and citrate cycle (map00020), and six known carbon fixation pathways (map00710 and map00720) as well as some pathways of methane metabolism (map00680). The six carbon fixation pathways are: (1) reductive pentose phosphate cycle (Calvin cycle) in plants and cyanobacteria that perform oxygenic photosynthesis, (2) reductive citrate cycle in photosynthetic green sulfur bacteria and some chemolithoautotrophs, (3) 3-hydroxypropionate bi-cycle in photosynthetic green nonsulfur bacteria, two variants of 4-hydroxybutyrate pathways in Crenarchaeota called (4) hydroxypropionate-hydroxybutyrate cycle and (5) dicarboxylate-hydroxybutyrate cycle, and (6) reductive acetyl-CoA pathway in methanogenic bacteria.

## Reductive pentose phosphate cycle (Calvin cycle) (module M00165, complete in this genome)
(1) CO2 + D-Ribulose 1,5-bisphosphate => 3-Phospho-D-glycerate. D-Ribulose 1,5-bisphosphate + CO2 + H2O <=> 2 3-Phospho-D-glycerate (R00024, EC 4.1.1.39). Catalysed by ribulose-bisphosphate carboxylase large chain: cbbL (HPF_05955); ribulose-bisphosphate carboxylase small chain: cbbS1 (HPF_05960).
(2) 3-Phospho-D-glycerate <=> 3-Phospho-D-glyceroyl phosphate. ATP + 3-Phospho-D-glycerate <=> ADP + 3-Phospho-D-glyceroyl phosphate (R01512, EC 2.7.2.3). Catalysed by phosphoglycerate kinase: pgk1 (HPF_06220), pgk2 (HPF_22510).
(3) 3-Phospho-D-glyceroyl phosphate <=> D-Glyceraldehyde 3-phosphate. D-Glyceraldehyde 3-phosphate + Orthophosphate + NAD+ <=> 3-Phospho-D-glyceroyl phosphate + NADH + H+ (R01061, EC 1.2.1.12). Catalysed by glyceraldehyde 3-phosphate dehydrogenase (phosphorylating): gapA1 (HPF_06215), gapA2 (HPF_22895).
(4) D-Glyceraldehyde 3-phosphate <=> Glycerone phosphate (R01015, EC 5.3.1.1). Catalysed by triosephosphate isomerase (TIM): tpiA (HPF_07480).
(5) D-Glyceraldehyde 3-phosphate + Glycerone phosphate <=> D-Fructose 1,6-bisphosphate. D-Fructose 1,6-bisphosphate <=> Glycerone phosphate + D-Glyceraldehyde 3-phosphate (R01068, EC 4.1.2.13). Catalysed by fructose-bisphosphate aldolase, class II: fda1 (HPF_06225), fda2 (HPF_22300).
(6) D-Fructose 1,6-bisphosphate => D-Fructose 6-phosphate. D-Fructose 1,6-bisphosphate + H2O <=> D-Fructose 6-phosphate + Orthophosphate (R00762, EC 3.1.3.11). Catalysed by fructose-1,6-bisphosphatase I / sedoheptulose-1,7-bisphosphatase: fbp1 (HPF_06195); fructose-1,6-bisphosphatase I: fbp2 (HPF_07215).
(7) D-Fructose 6-phosphate + D-Glyceraldehyde 3-phosphate <=> D-Erythrose 4-phosphate + D-Xylulose 5-phosphate (R01067, EC 2.2.1.1). Catalysed by transketolase: tktA1 (HPF_06205), tktA2 (HPF_22900).
(8) D-Erythrose 4-phosphate + Glycerone phosphate => Sedoheptulose 1,7-bisphosphate. Sedoheptulose 1,7-bisphosphate <=> Glycerone phosphate + D-Erythrose 4-phosphate (R01829, EC 4.1.2.13). Catalysed by fructose-bisphosphate aldolase, class II: fda1, fda2.
(9) From the product of step 7: D-Erythrose 4-phosphate + D-Fructose 6-phosphate <=> Sedoheptulose 7-phosphate + D-Glyceraldehyde 3-phosphate. Sedoheptulose 7-phosphate + D-Glyceraldehyde 3-phosphate <=> D-Erythrose 4-phosphate + D-Fructose 6-phosphate (R08575, EC 2.2.1.2). Catalysed by transaldolase: tal (HPF_19955).
(10) From the product of step 8: Sedoheptulose 1,7-bisphosphate => Sedoheptulose 7-phosphate. Sedoheptulose 1,7-bisphosphate + H2O <=> Sedoheptulose 7-phosphate + Orthophosphate (R01845, EC 3.1.3.11, 3.1.3.37). Catalysed by fructose-1,6-bisphosphatase I / sedoheptulose-1,7-bisphosphatase: fbp1.
(11) Sedoheptulose 7-phosphate + D-Glyceraldehyde 3-phosphate <=> D-Ribose 5-phosphate + D-Xylulose 5-phosphate (R01641, EC 2.2.1.1). Catalysed by transketolase: tktA1, tktA2.
(12) D-Ribose 5-phosphate <=> D-Ribulose 5-phosphate (R01056, EC 5.3.1.6). Catalysed by ribose 5-phosphate isomerase A: rpiA (HPF_14625).
(13) From the product of step 11: D-Xylulose 5-phosphate <=> D-Ribulose 5-phosphate. D-Ribulose 5-phosphate <=> D-Xylulose 5-phosphate (R01529, EC 5.1.3.1). Catalysed by ribulose-phosphate 3-epimerase: rpe1 (HPF_06190), rpe2 (HPF_21630).
(14) D-Ribulose 5-phosphate => D-Ribulose 1,5-bisphosphate. ATP + D-Ribulose 5-phosphate <=> ADP + D-Ribulose 1,5-bisphosphate (R01523, EC 2.7.1.19). Catalysed by phosphoribulokinase: cfxP (HPF_06200).

## Glycolysis (Embden-Meyerhof pathway), glucose => pyruvate (module M00001, complete in this genome)
(1) alpha-D-Glucose => alpha-D-Glucose 6-phosphate. ATP + alpha-D-Glucose <=> ADP + alpha-D-Glucose 6-phosphate (R01786, EC 2.7.1.2). Catalysed by glucokinase: glk (HPF_20660).
(2) alpha-D-Glucose 6-phosphate <=> D-Fructose 6-phosphate (R13199, EC 5.3.1.9). Catalysed by glucose-6-phosphate isomerase: pgi (HPF_08850).
(3) D-Fructose 6-phosphate => D-Fructose 1,6-bisphosphate. ATP + D-Fructose 6-phosphate <=> ADP + D-Fructose 1,6-bisphosphate (R00756, EC 2.7.1.11). Catalysed by 6-phosphofructokinase 2: pfkB (HPF_22920); ATP-dependent phosphofructokinase / diphosphate-dependent phosphofructokinase: pfp (HPF_04940).
(4) D-Fructose 1,6-bisphosphate <=> Glycerone phosphate + D-Glyceraldehyde 3-phosphate. Reaction R01068 (fda1, fda2), as in step 5 of module M00165.
(5) Glycerone phosphate <=> D-Glyceraldehyde 3-phosphate. Reaction R01015 (tpiA), as in step 4 of module M00165.
(6) D-Glyceraldehyde 3-phosphate <=> 3-Phospho-D-glyceroyl phosphate. Reaction R01061 (gapA1, gapA2), as in step 3 of module M00165.
(7) 3-Phospho-D-glyceroyl phosphate <=> 3-Phospho-D-glycerate. Reaction R01512 (pgk1, pgk2), as in step 2 of module M00165.
(8) 3-Phospho-D-glycerate <=> 2-Phospho-D-glycerate. 2-Phospho-D-glycerate <=> 3-Phospho-D-glycerate (R01518, EC 5.4.2.11). Catalysed by 2,3-bisphosphoglycerate-dependent phosphoglycerate mutase: gpmA (HPF_04965); 2,3-bisphosphoglycerate-dependent phosphoglycerate mutase: gpgP (HPF_20745).
(9) 2-Phospho-D-glycerate <=> Phosphoenolpyruvate. 2-Phospho-D-glycerate <=> Phosphoenolpyruvate + H2O (R00658, EC 4.2.1.11). Catalysed by enolase 1/2/3: eno (HPF_17725).
(10) Phosphoenolpyruvate => Pyruvate. ATP + Pyruvate <=> ADP + Phosphoenolpyruvate (R00200, EC 2.7.1.40). Catalysed by pyruvate kinase: pykA (HPF_22305).

## Citrate cycle (TCA cycle, Krebs cycle) (module M00009, complete in this genome)
(1) Acetyl-CoA + Oxaloacetate <=> Citrate. Citrate + CoA <=> Acetyl-CoA + H2O + Oxaloacetate (R00351, EC 2.3.3.1). Catalysed by citrate synthase: gltA1 (HPF_06915), citZ (HPF_12640).
(2) Citrate => Isocitrate. Citrate <=> cis-Aconitate + H2O (R01325, EC 4.2.1.3). Catalysed by aconitate hydratase 2 / 2-methylisocitrate dehydratase: acnB (HPF_06960); aconitate hydratase A / 2-methylisocitrate dehydratase: acoA (HPF_07000). Then: Isocitrate <=> cis-Aconitate + H2O (R01900, EC 4.2.1.3). Catalysed by aconitate hydratase 2 / 2-methylisocitrate dehydratase: acnB; aconitate hydratase A / 2-methylisocitrate dehydratase: acoA. Alternatively: Citrate <=> Isocitrate (R01324, EC 4.2.1.3). Catalysed by aconitate hydratase 2 / 2-methylisocitrate dehydratase: acnB; aconitate hydratase A / 2-methylisocitrate dehydratase: acoA.
(3) Isocitrate => 2-Oxoglutarate. Isocitrate + NADP+ <=> Oxalosuccinate + NADPH + H+ (R01899, EC 1.1.1.42). Catalysed by isocitrate dehydrogenase: icd1 (HPF_13460), icd2 (HPF_13470). Then: Oxalosuccinate <=> 2-Oxoglutarate + CO2 (R00268, EC 1.1.1.42). Catalysed by isocitrate dehydrogenase: icd1, icd2. Alternatively: Isocitrate + NADP+ <=> 2-Oxoglutarate + CO2 + NADPH + H+ (R00267, EC 1.1.1.42). Catalysed by isocitrate dehydrogenase: icd1, icd2.
(4) 2-Oxoglutarate + Enzyme N6-(lipoyl)lysine => [Dihydrolipoyllysine-residue succinyltransferase] S-succinyldihydrolipoyllysine. 2-Oxoglutarate + Thiamin diphosphate <=> 3-Carboxy-1-hydroxypropyl-ThPP + CO2 (R00621, EC 1.2.4.2). Catalysed by 2-oxoglutarate dehydrogenase E1 component: sucA (HPF_10570). Then: 3-Carboxy-1-hydroxypropyl-ThPP + Enzyme N6-(lipoyl)lysine <=> [Dihydrolipoyllysine-residue succinyltransferase] S-succinyldihydrolipoyllysine + Thiamin diphosphate (R03316, EC 1.2.4.2). Catalysed by 2-oxoglutarate dehydrogenase E1 component: sucA. Alternatively: 2-Oxoglutarate + Enzyme N6-(lipoyl)lysine <=> [Dihydrolipoyllysine-residue succinyltransferase] S-succinyldihydrolipoyllysine + CO2 (R01700, EC 1.2.4.2). Catalysed by 2-oxoglutarate dehydrogenase E1 component: sucA.
(5) [Dihydrolipoyllysine-residue succinyltransferase] S-succinyldihydrolipoyllysine => Succinyl-CoA + Enzyme N6-(dihydrolipoyl)lysine. Succinyl-CoA + Enzyme N6-(dihydrolipoyl)lysine <=> CoA + [Dihydrolipoyllysine-residue succinyltransferase] S-succinyldihydrolipoyllysine (R02570, EC 2.3.1.61). Catalysed by 2-oxoglutarate dehydrogenase E2 component (dihydrolipoamide succinyltransferase): sucB (HPF_10575).
(6) Enzyme N6-(dihydrolipoyl)lysine => Enzyme N6-(lipoyl)lysine. Enzyme N6-(dihydrolipoyl)lysine + NAD+ <=> Enzyme N6-(lipoyl)lysine + NADH + H+ (R07618, EC 1.8.1.4). Catalysed by dihydrolipoyl dehydrogenase: lpdA (HPF_10515), lpd (HPF_10580).
(7) Succinyl-CoA <=> Succinate. ATP + Succinate + CoA <=> ADP + Orthophosphate + Succinyl-CoA (R00405, EC 6.2.1.5). Catalysed by succinyl-CoA synthetase alpha subunit: sucD3 (HPF_22830); succinyl-CoA synthetase beta subunit: sucC2 (HPF_22835). Alternatively: Succinyl-CoA + Acetate <=> Acetyl-CoA + Succinate (R10343, EC 2.8.3.18). Catalysed by succinyl-CoA:acetate CoA-transferase: cat1 (HPF_03860).
(8) Succinate <=> Fumarate. Quinone + Succinate <=> Hydroquinone + Fumarate (R02164, EC 1.3.5.1). Catalysed by succinate dehydrogenase flavoprotein subunit: sdhA (HPF_06930); succinate dehydrogenase iron-sulfur subunit: sdhB1 (HPF_06925), sdhB2 (HPF_07305); succinate dehydrogenase cytochrome b subunit: sdhC (HPF_06940); succinate dehydrogenase membrane anchor subunit: sdhD (HPF_06935).
(9) Fumarate <=> (S)-Malate. (S)-Malate <=> Fumarate + H2O (R01082, EC 4.2.1.2). Catalysed by fumarate hydratase, class I: fumA (HPF_15025); fumarate hydratase, class II: fumC (HPF_22980).
(10) (S)-Malate <=> Oxaloacetate. (S)-Malate + NAD+ <=> Oxaloacetate + NADH + H+ (R00342, EC 1.1.1.37). Catalysed by malate dehydrogenase: mdh1 (HPF_06950).

## Glyoxylate cycle (module M00012, complete in this genome)
(1) Acetyl-CoA + Oxaloacetate <=> Citrate. Reaction R00351 (gltA1, citZ), as in step 1 of module M00009.
(2) Citrate => cis-Aconitate. Reaction R01325 (acnB, acoA), as in step 2 of module M00009.
(3) cis-Aconitate => Isocitrate. Reaction R01900 (acnB, acoA), as in step 2 of module M00009.
(4) Isocitrate => Glyoxylate. Isocitrate <=> Succinate + Glyoxylate (R00479, EC 4.1.3.1). Catalysed by isocitrate/methylisocitrate lyase: aceA (HPF_14895).
(5) Acetyl-CoA + Glyoxylate <=> (S)-Malate. (S)-Malate + CoA <=> Acetyl-CoA + H2O + Glyoxylate (R00472, EC 2.3.3.9). Catalysed by malate synthase: glcB (HPF_21795).
(6) (S)-Malate <=> Oxaloacetate. Reaction R00342 (mdh1), as in step 10 of module M00009.

## Entner-Doudoroff pathway, glucose-6P => glyceraldehyde-3P + pyruvate (module M00008, complete in this genome)
(1) beta-D-Glucose 6-phosphate => D-Glucono-1,5-lactone 6-phosphate. beta-D-Glucose 6-phosphate + NADP+ <=> D-Glucono-1,5-lactone 6-phosphate + NADPH + H+ (R02736, EC 1.1.1.363, 1.1.1.49). Catalysed by glucose-6-phosphate 1-dehydrogenase: zwf (HPF_08870).
(2) D-Glucono-1,5-lactone 6-phosphate => 6-Phospho-D-gluconate. D-Glucono-1,5-lactone 6-phosphate + H2O <=> 6-Phospho-D-gluconate (R02035, EC 3.1.1.31). Catalysed by 6-phosphogluconolactonase: pgl (HPF_08865).
(3) 6-Phospho-D-gluconate => 2-Dehydro-3-deoxy-6-phospho-D-gluconate. 6-Phospho-D-gluconate <=> 2-Dehydro-3-deoxy-6-phospho-D-gluconate + H2O (R02036, EC 4.2.1.12). Catalysed by phosphogluconate dehydratase: edd (HPF_08860).
(4) 2-Dehydro-3-deoxy-6-phospho-D-gluconate <=> D-Glyceraldehyde 3-phosphate + Pyruvate (R05605, EC 4.1.2.14). Catalysed by 2-dehydro-3-deoxyphosphogluconate aldolase / (4S)-4-hydroxy-2-oxoglutarate aldolase: eda (HPF_08855).

## Glycine cleavage system (module M00621, complete in this genome)
(1) Glycine + Lipoylprotein <=> [Protein]-S8-aminomethyldihydrolipoyllysine + CO2 (R03425, EC 1.4.4.2). Catalysed by glycine cleavage system P protein (glycine dehydrogenase): gcvP (HPF_16555).
(2) [Protein]-S8-aminomethyldihydrolipoyllysine + Tetrahydrofolate <=> Dihydrolipoylprotein + 5,10-Methylenetetrahydrofolate + Ammonia (R04125, EC 2.1.2.10). Catalysed by glycine cleavage system T protein (aminomethyltransferase): gcvT (HPF_16545).
(3) Dihydrolipoylprotein => Lipoylprotein. Dihydrolipoylprotein + NAD+ <=> Lipoylprotein + NADH + H+ (R03815, EC 1.8.1.4). Catalysed by dihydrolipoyl dehydrogenase: lpdA, lpd.
(4) From the substrate of step 2: Glycine + Tetrahydrofolate => Ammonia + 5,10-Methylenetetrahydrofolate. Glycine + Tetrahydrofolate + NAD+ <=> 5,10-Methylenetetrahydrofolate + Ammonia + CO2 + NADH + H+ (R01221, EC 1.4.1.27). Catalysed by glycine cleavage system P protein (glycine dehydrogenase): gcvP; dihydrolipoyl dehydrogenase: lpdA, lpd; glycine cleavage system T protein (aminomethyltransferase): gcvT; glycine cleavage system H protein: gcvH (HPF_16550).

## Serine biosynthesis, glycerate-3P => serine (module M00020, complete in this genome)
(1) 3-Phospho-D-glycerate => 3-Phosphonooxypyruvate. 3-Phospho-D-glycerate + NAD+ <=> 3-Phosphonooxypyruvate + NADH + H+ (R01513, EC 1.1.1.95). Catalysed by D-3-phosphoglycerate dehydrogenase / 2-oxoglutarate reductase: serA1 (HPF_07310), serA2 (HPF_08010), hprA1 (HPF_13530).
(2) 3-Phosphonooxypyruvate => O-Phospho-L-serine. O-Phospho-L-serine + 2-Oxoglutarate <=> 3-Phosphonooxypyruvate + L-Glutamate (R04173, EC 2.6.1.52). Catalysed by phosphoserine aminotransferase: serC (HPF_17210).
(3) O-Phospho-L-serine => L-Serine. O-Phospho-L-serine + H2O <=> L-Serine + Orthophosphate (R00582, EC 3.1.3.3). Catalysed by phosphoserine phosphatase: serB (HPF_10265).

## Cysteine biosynthesis, serine => cysteine (module M00021, complete in this genome)
(1) L-Serine => O-Acetyl-L-serine. L-Serine + Acetyl-CoA <=> O-Acetyl-L-serine + CoA (R00586, EC 2.3.1.30). Catalysed by serine O-acetyltransferase: cysE (HPF_18370).
(2) O-Acetyl-L-serine + Hydrogen sulfide => L-Cysteine. O-Acetyl-L-serine + Hydrogen sulfide <=> L-Cysteine + Acetate (R00897, EC 2.5.1.47). Catalysed by cysteine synthase: cysK (HPF_06015).

## Formaldehyde assimilation, serine pathway (module M00346, partly present)
(1) Glycine => L-Serine. 5,10-Methylenetetrahydrofolate + Glycine + H2O <=> Tetrahydrofolate + L-Serine (R00945, EC 2.1.2.1). Catalysed by glycine hydroxymethyltransferase: glyA2 (HPF_16100).
(2) L-Serine => Hydroxypyruvate. Reaction R00588. No gene is listed for this step.
(3) Hydroxypyruvate => D-Glycerate. D-Glycerate + NAD+ <=> Hydroxypyruvate + NADH + H+ (R01388, EC 1.1.1.29). Catalysed by glycerate dehydrogenase: hprA2 (HPF_15935).
(4) D-Glycerate => 2-Phospho-D-glycerate. D-Glycerate + ATP <=> 2-Phospho-D-glycerate + ADP (R08572, EC 2.7.1.165). Catalysed by glycerate 2-kinase: ttuD1 (HPF_05450), ttuD2 (HPF_15925).
(5) 2-Phospho-D-glycerate <=> Phosphoenolpyruvate. Reaction R00658 (eno), as in step 9 of module M00001.
(6) Phosphoenolpyruvate => Oxaloacetate. Orthophosphate + Oxaloacetate <=> H2O + Phosphoenolpyruvate + CO2 (R00345, EC 4.1.1.31). Catalysed by phosphoenolpyruvate carboxylase: ppc (HPF_18800).
(7) Oxaloacetate <=> (S)-Malate. Reaction R00342 (mdh1), as in step 10 of module M00009.
(8) (S)-Malate => L-Malyl-CoA. Reaction R01256. No gene is listed for this step.
(9) L-Malyl-CoA <=> Glyoxylate. Reaction R00473. No gene is listed for this step.
(10) Glyoxylate => Glycine. Reaction R00588. No gene is listed for this step.

## Propanoyl-CoA metabolism, propanoyl-CoA => succinyl-CoA (module M00741, partly present)
(1) Propanoyl-CoA => (S)-Methylmalonyl-CoA. ATP + Propanoyl-CoA + HCO3- <=> ADP + Orthophosphate + (S)-Methylmalonyl-CoA (R01859, EC 6.4.1.3). Catalysed by propionyl-CoA carboxylase alpha subunit: accA6 (HPF_14730); propionyl-CoA carboxylase beta subunit: accD1 (HPF_14735); acetyl-CoA/propionyl-CoA/long-chain acyl-CoA carboxylase, biotin carboxylase, biotin carboxyl carrier protein: accA5 (HPF_13085).
(2) (S)-Methylmalonyl-CoA => (R)-Methylmalonyl-CoA. Reaction R02765. No gene is listed for this step.
(3) (R)-Methylmalonyl-CoA <=> Succinyl-CoA (R00833, EC 5.4.99.2). Catalysed by methylmalonyl-CoA mutase: scpA3 (HPF_14745).

## Further reactions
- Acetyl-CoA => Malonyl-CoA. ATP + Acetyl-CoA + HCO3- <=> ADP + Orthophosphate + Malonyl-CoA (R00742, EC 6.4.1.2). Catalysed by acetyl-CoA carboxylase, biotin carboxylase subunit: accC (HPF_04165); acetyl-CoA carboxylase carboxyl transferase subunit alpha: accA7 (HPF_16045); acetyl-CoA carboxylase carboxyl transferase subunit beta: accD2 (HPF_18615); acetyl-CoA carboxylase biotin carboxyl carrier protein: accB (HPF_04160); acetyl-CoA/propionyl-CoA/long-chain acyl-CoA carboxylase, biotin carboxylase, biotin carboxyl carrier protein: accA5.
- 3-Hydroxypropionyl-CoA => Propenoyl-CoA. 3-Hydroxypropionyl-CoA <=> Propenoyl-CoA + H2O (R03045, EC 4.2.1.17). Catalysed by 3-hydroxyacyl-CoA dehydrogenase / enoyl-CoA hydratase / 3-hydroxybutyryl-CoA epimerase: fadJ1 (HPF_10750), fadJ2 (HPF_12720).
- Crotonoyl-CoA <=> (S)-3-Hydroxybutanoyl-CoA. (S)-3-Hydroxybutanoyl-CoA <=> Crotonoyl-CoA + H2O (R03026, EC 4.2.1.17). Catalysed by 3-hydroxyacyl-CoA dehydrogenase / enoyl-CoA hydratase / 3-hydroxybutyryl-CoA epimerase: fadJ1, fadJ2.
- (S)-3-Hydroxybutanoyl-CoA <=> Acetoacetyl-CoA. (S)-3-Hydroxybutanoyl-CoA + NAD+ <=> Acetoacetyl-CoA + NADH + H+ (R01975, EC 1.1.1.35). Catalysed by 3-hydroxyacyl-CoA dehydrogenase / enoyl-CoA hydratase / 3-hydroxybutyryl-CoA epimerase: fadJ1, fadJ2; 3-hydroxyacyl-CoA dehydrogenase: fadN (HPF_03500), fadB1 (HPF_06060), fadB2 (HPF_09145).
- Acetoacetyl-CoA <=> Acetyl-CoA. 2 Acetyl-CoA <=> CoA + Acetoacetyl-CoA (R00238, EC 2.3.1.16, 2.3.1.9). Catalysed by acetyl-CoA C-acetyltransferase: fadA2 (HPF_06065), thlA1 (HPF_07965), bktB (HPF_08475), fadA3 (HPF_10755), fadA4 (HPF_12715), phbA2 (HPF_14785), thlA2 (HPF_21130).
- Pyruvate => Phosphoenolpyruvate. ATP + Pyruvate + H2O <=> AMP + Phosphoenolpyruvate + Orthophosphate (R00199, EC 2.7.9.2). Catalysed by pyruvate, water dikinase: ppsA (HPF_09880).
- Acetoacetyl-CoA <=> (R)-3-Hydroxybutanoyl-CoA. (R)-3-Hydroxybutanoyl-CoA + NADP+ <=> Acetoacetyl-CoA + NADPH + H+ (R01977, EC 1.1.1.36). Catalysed by acetoacetyl-CoA reductase: phbB (HPF_14780).
- D-Ribulose 1,5-bisphosphate => 2-Phosphoglycolate + 3-Phospho-D-glycerate. D-Ribulose 1,5-bisphosphate + Oxygen <=> 3-Phospho-D-glycerate + 2-Phosphoglycolate (R03140, EC 4.1.1.39). Catalysed by ribulose-bisphosphate carboxylase large chain: cbbL; ribulose-bisphosphate carboxylase small chain: cbbS1.
- beta-D-Glucose 6-phosphate => D-Glucono-1,5-lactone 6-phosphate. beta-D-Glucose 6-phosphate + NAD+ <=> D-Glucono-1,5-lactone 6-phosphate + NADH + H+ (R10907, EC 1.1.1.363). Catalysed by glucose-6-phosphate 1-dehydrogenase: zwf.
- Acetate => Acetyl-CoA. ATP + Acetate + CoA <=> AMP + Diphosphate + Acetyl-CoA (R00235, EC 6.2.1.1). Catalysed by acetyl-CoA synthetase: acsA2 (HPF_07240), acsA4 (HPF_13230), acsA5 (HPF_15015), acsA6 (HPF_21435).
- 10-Formyltetrahydrofolate => 5,10-Methenyltetrahydrofolate. 5,10-Methenyltetrahydrofolate + H2O <=> 10-Formyltetrahydrofolate + H+ (R01655, EC 3.5.4.9). Catalysed by methylenetetrahydrofolate dehydrogenase (NADP+) / methenyltetrahydrofolate cyclohydrolase: folD (HPF_10490).
- 5,10-Methenyltetrahydrofolate => 5,10-Methylenetetrahydrofolate. 5,10-Methylenetetrahydrofolate + NADP+ <=> 5,10-Methenyltetrahydrofolate + NADPH (R01220, EC 1.5.1.5). Catalysed by methylenetetrahydrofolate dehydrogenase (NADP+) / methenyltetrahydrofolate cyclohydrolase: folD.
- 5,10-Methylenetetrahydrofolate => 5-Methyltetrahydrofolate. 5-Methyltetrahydrofolate + NAD+ <=> 5,10-Methylenetetrahydrofolate + NADH + H+ (R07168, EC 1.5.1.54). Catalysed by methylenetetrahydrofolate reductase (NADH): metF (HPF_20935).
- Propanoyl-CoA => Propenoyl-CoA. Electron-transferring flavoprotein + Propanoyl-CoA <=> Reduced electron-transferring flavoprotein + Propenoyl-CoA (R04432, EC 1.3.8.1). Catalysed by butyryl-CoA dehydrogenase: acdA8 (HPF_21120).
- 3-Oxopropanoate => Acetyl-CoA. 3-Oxopropanoate + CoA + NAD+ <=> Acetyl-CoA + CO2 + NADH + H+ (R00705, EC 1.2.1.18, 1.2.1.27). Catalysed by malonate-semialdehyde dehydrogenase (acetylating) / methylmalonate-semialdehyde dehydrogenase: mmsA (HPF_09110).
- 3-Oxopropanoate => Acetyl-CoA. 3-Oxopropanoate + CoA + NADP+ <=> Acetyl-CoA + CO2 + NADPH + H+ (R00706, EC 1.2.1.18). Catalysed by malonate-semialdehyde dehydrogenase (acetylating) / methylmalonate-semialdehyde dehydrogenase: mmsA.
- (S)-Malate <=> Pyruvate + CO2. (S)-Malate + NADP+ <=> Pyruvate + CO2 + NADPH + H+ (R00216, EC 1.1.1.40). Catalysed by malate dehydrogenase (oxaloacetate-decarboxylating)(NADP+): maeB1 (HPF_05295), maeB2 (HPF_23005).
- Methane => Methanol. Methane + Hydroquinone + Oxygen <=> Methanol + Quinone + H2O (R09518, EC 1.14.18.3). Catalysed by methane monooxygenase subunit A: pmoA1 (HPF_13160); methane/ammonia monooxygenase subunit B: pmoB1 (HPF_13155); methane/ammonia monooxygenase subunit C: HPF_13165.
- D-Ribose 5-phosphate <=> 5-Phospho-alpha-D-ribose 1-diphosphate. ATP + D-Ribose 5-phosphate <=> AMP + 5-Phospho-alpha-D-ribose 1-diphosphate (R01049, EC 2.7.6.1). Catalysed by ribose-phosphate pyrophosphokinase: prs1 (HPF_06560), prs2 (HPF_14810).
- 2-Oxoglutarate <=> L-Glutamate. L-Glutamate + NADP+ + H2O <=> 2-Oxoglutarate + Ammonia + NADPH + H+ (R00248, EC 1.4.1.3). Catalysed by glutamate dehydrogenase (NAD(P)+): gdhA1 (HPF_07580).
- (Z)-But-2-ene-1,2,3-tricarboxylate <=> (2S,3R)-3-Hydroxybutane-1,2,3-tricarboxylate. (2S,3R)-3-Hydroxybutane-1,2,3-tricarboxylate <=> (Z)-But-2-ene-1,2,3-tricarboxylate + H2O (R04425, EC 4.2.1.99). Catalysed by aconitate hydratase 2 / 2-methylisocitrate dehydratase: acnB; aconitate hydratase A / 2-methylisocitrate dehydratase: acoA.
- D-Glyceraldehyde => D-Glycerate. D-Glyceraldehyde + H2O + Oxidized ferredoxin <=> D-Glycerate + H+ + Reduced ferredoxin (R08571, EC 1.2.7.5). Catalysed by aldehyde:ferredoxin oxidoreductase: ydhV (HPF_17405).
- Pyruvate => Acetyl-CoA. Pyruvate + CoA + NAD+ <=> Acetyl-CoA + CO2 + NADH + H+ (R00209, EC 1.2.1.104). Catalysed by pyruvate dehydrogenase E1 component: aceE1 (HPF_10505), aceE2 (HPF_18115); dihydrolipoyl dehydrogenase: lpdA, lpd; pyruvate dehydrogenase E2 component (dihydrolipoyllysine-residue acetyltransferase): aceF (HPF_10510).
- Succinate semialdehyde <=> 4-Hydroxybutanoic acid. 4-Hydroxybutanoic acid + NAD+ <=> Succinate semialdehyde + NADH + H+ (R01644, EC 1.1.1.61). Catalysed by 4-hydroxybutyrate dehydrogenase: mdh2 (HPF_11925).
- Butanoyl-CoA => Crotonoyl-CoA. Butanoyl-CoA + FAD <=> FADH2 + Crotonoyl-CoA (R01175, EC 1.3.8.1). Catalysed by butyryl-CoA dehydrogenase: acdA8.
- (S)-3-Hydroxybutanoyl-CoA <=> Acetoacetyl-CoA. (S)-3-Hydroxybutanoyl-CoA + NADP+ <=> Acetoacetyl-CoA + NADPH + H+ (R01976, EC 1.1.1.157). Catalysed by 3-hydroxybutyryl-CoA dehydrogenase: mmgB (HPF_03335), paaH1 (HPF_13540).
- 2-Oxoglutarate => Succinyl-CoA. 2-Oxoglutarate + CoA + NAD+ <=> Succinyl-CoA + CO2 + NADH + H+ (R08549, EC 1.2.1.105). Catalysed by 2-oxoglutarate dehydrogenase E1 component: sucA; dihydrolipoyl dehydrogenase: lpdA, lpd; 2-oxoglutarate dehydrogenase E2 component (dihydrolipoamide succinyltransferase): sucB.
- alpha-D-Glucose 6-phosphate <=> beta-D-Fructose 6-phosphate (R02740, EC 5.3.1.9). Catalysed by glucose-6-phosphate isomerase: pgi.
- L-Serine => Ammonia + Pyruvate. L-Serine <=> Pyruvate + Ammonia (R00220, EC 4.3.1.17, 4.3.1.19). Catalysed by L-serine dehydratase: sdaA (HPF_16585); threonine dehydratase: tdcB1 (HPF_00985), ilvA (HPF_20030), tdcB2 (HPF_21320).
- Formate => CO2. Formate + NAD+ <=> H+ + CO2 + NADH (R00519, EC 1.17.1.9). Catalysed by formate dehydrogenase major subunit: fdhF1 (HPF_06780), fdhF2 (HPF_17375); formate dehydrogenase iron-sulfur subunit: fdhB1 (HPF_06785); formate dehydrogenase subunit gamma: fdoI (HPF_06795); formate dehydrogenase beta subunit: nuoF2 (HPF_17380).
- D-Gluconic acid => 6-Phospho-D-gluconate. ATP + D-Gluconic acid <=> ADP + 6-Phospho-D-gluconate (R01737, EC 2.7.1.12). Catalysed by gluconokinase: gntK (HPF_08725).
- Formaldehyde => Formate. S-Formylglutathione + H2O <=> Formate + Glutathione (R00527, EC 3.1.2.12). Catalysed by S-formylglutathione hydrolase: fghA (HPF_05350).
- Formaldehyde => Formate. S-(Hydroxymethyl)glutathione + NAD+ <=> S-Formylglutathione + NADH + H+ (R06983, EC 1.1.1.284). Catalysed by S-(hydroxymethyl)glutathione dehydrogenase / alcohol dehydrogenase: flhA1 (HPF_05340).
- D-Glucono-1,5-lactone => D-Gluconic acid. D-Glucono-1,5-lactone + H2O <=> D-Gluconic acid (R01519, EC 3.1.1.17). Catalysed by gluconolactonase: HPF_08000.

## Modules complete in this genome
- Serine biosynthesis, glycerate-3P => serine (M00020)
- Cysteine biosynthesis, serine => cysteine (M00021)
- Citrate cycle, first carbon oxidation, oxaloacetate => 2-oxoglutarate (M00010)
- Citrate cycle, second carbon oxidation, 2-oxoglutarate => oxaloacetate (M00011)
- Glyoxylate cycle (M00012)
- Glycolysis, core module involving three-carbon compounds (M00002)
- PRPP biosynthesis, ribose-5P => PRPP (M00005)
- Glycolysis (Embden-Meyerhof pathway), glucose => pyruvate (M00001)
- Pentose phosphate pathway, non-oxidative phase, fructose-6P => ribose-5P (M00007)
- Entner-Doudoroff pathway, glucose-6P => glyceraldehyde-3P + pyruvate (M00008)
- Citrate cycle (TCA cycle, Krebs cycle) (M00009)
- Glycine cleavage system (M00621)
- CAM (Crassulacean acid metabolism), dark (M00168)
- Pyruvate oxidation, pyruvate => acetyl-CoA (M00307)
- Reductive pentose phosphate cycle (Calvin cycle) (M00165)
